Fatty acid biosynthesis in Staphylococcus epidermidis VCU125
Subsystem of AGORA2 Staphylococcus epidermidis VCU125, a genome-scale metabolic model of Staphylococcus epidermidis VCU125, version 2.01. It holds 3 reactions and 3 genes.

1. 3-Hydroxy-OPC4-CoA :NAD+ Oxidoreductase
   3-Hydroxy-OPC4-CoA + Nicotinamide adenine dinucleotide <-> 3-Oxo-OPC4-CoA + proton + Nicotinamide adenine dinucleotide - reduced  (cytosol)
   Genes: WP_002489319.1 or SEVCU125_RS10675 or SEVCU125_RS06865

2. 3-Hydroxy-OPC6-CoA:NAD+ Oxidoreductase
   3-Hydroxy-OPC6-CoA + Nicotinamide adenine dinucleotide <-> 3-Oxo-OPC6-CoA + proton + Nicotinamide adenine dinucleotide - reduced  (cytosol)
   Genes: SEVCU125_RS10675 or SEVCU125_RS06865 or WP_002489319.1

3. 3-Hydroxy-OPC8-CoA:NAD+ Oxidoreductase
   3-Hydroxy-OPC8-CoA + Nicotinamide adenine dinucleotide <-> 3-Oxo-OPC8-CoA + proton + Nicotinamide adenine dinucleotide - reduced  (cytosol)
   Genes: WP_002489319.1 or SEVCU125_RS10675 or SEVCU125_RS06865